Vibrio cholerae O395 (ModelSEED/ProjectNotebooks): Vitamin B6 metabolism
Organism: Vibrio cholerae O395
9 reactions and 9 genes.
The model file names no subsystems; reactions are grouped by the subsystem or pathway that their identifiers have in BiGG, VMH, KEGG or MetaCyc, so a group may be only a fragment of its pathway.

reaction | equation | compartment | EC | gene rule | PMID
rxn03446: O-Phospho-4-hydroxy-L-threonine phospho-lyase (adding water) | 4-(Phosphonooxy)-threonine + H2O => H+ + 4-Hydroxy-L-threonine + Phosphate | cytosol | 4.2.3.1 | peg_2549 | -
rxn03445: O-Phospho-4-hydroxy-L-threonine:2-oxoglutarate aminotransferase | 2-Oxoglutarate + 4-(Phosphonooxy)-threonine <=> 2-Oxo-3-hydroxy-4-phosphobutanoate + L-Glutamate | cytosol | 2.6.1.52 | peg_1489 | -
rxn02939: 4-phospho-D-erythronate:NAD+ 2-oxidoreductase | 4-Phosphoerythronate + NAD <=> NADH + H+ + 2-Oxo-3-hydroxy-4-phosphobutanoate | cytosol | 1.1.1.290 | peg_2333 | -
rxn03951: NAD-dependent threonine 4-phosphate dehydrogenase | 4-(Phosphonooxy)-threonine + NAD <=> NADH + H+ + 2-Amino-3-oxo-4-phosphonooxybutyrate | cytosol | 1.1.1.262 | peg_3305 | -
rxn05116 | H+ + 2-Amino-3-oxo-4-phosphonooxybutyrate => 3-Amino-2-oxopropyl phosphate + CO2 | cytosol | - | none (spontaneous) | -
rxn04070: pyridoxine 5'-phosphate synthase | 1-deoxy-D-xylulose5-phosphate + 3-Amino-2-oxopropyl phosphate => 2 H+ + 2 H2O + Phosphate + Pyridoxine phosphate | cytosol | 2.6.99.2 | peg_2636 | -
rxn00209: Pyridoxine 5-phosphate:oxygen oxidoreductase (deaminating) | O2 + Pyridoxine phosphate => H2O2 + Pyridoxal phosphate | cytosol | 1.4.3.5 | peg_147 | -
rxn00208: Pyridoxamine-5'-phosphate:oxygen oxidoreductase (deaminating) | Pyridoxamine phosphate + H2O + O2 => H2O2 + Pyridoxal phosphate + NH3 | cytosol | 1.4.3.5 | peg_147 | -
rxn01331: D-erythrose 4-phosphate:NAD+ oxidoreductase | H2O + D-Erythrose4-phosphate + NAD <=> NADH + 2 H+ + 4-Phosphoerythronate | cytosol | 1.2.1.72 | peg_1363 or peg_892 or peg_2235 | -

Genes: peg_2636, peg_2333, peg_2549, peg_1489, peg_3305, peg_147, peg_1363, peg_892, peg_2235